One subsystem of 651822.3 (emmamglass/ProbioticsAndWomensHealth), a genome-scale metabolic model of Fretibacterium fastidiosum: 3 reactions and 2 genes.
The model file names no subsystems; reactions are grouped by the subsystem or pathway that their identifiers have in BiGG, VMH, KEGG or MetaCyc, so a group may be only a fragment of its pathway.
The model names genes by KEGG entries, such as mbur:EQU24_13555. These are probably homologs, not this organism's own genes.

1. R07385, EC 3.1.4.4
   Plasmenylethanolamine + H2O <-> Aminoethanol + 2-Acyl-1-(1-alkenyl)-sn-glycero-3-phosphate + H+  (cytosol)
   Genes: mbur:EQU24_13555

2. Plasmanylcholine 2-acylhydrolase, EC 3.1.1.4
   1-Radyl-2-acyl-sn-glycero-3-phosphocholine + H2O <-> 1-Alkyl-sn-glycero-3-phosphocholine + Carboxylic acid + H+  (cytosol)
   Genes: buk:MYA_5659

3. Plasmenylethanolamine 2-acylhydrolase, EC 3.1.1.4
   H2O + Plasmenylethanolamine <-> 1-Alkenylglycerophosphoethanolamine + Carboxylic acid + H+  (cytosol)
   Genes: buk:MYA_5659

Genes: mbur:EQU24_13555, buk:MYA_5659

Subsystem: Ether lipid metabolism